Path2Models BMID000000140264: Naphthalene degradation
Organism: Escherichia coli O1:K1 / APEC
3 reactions and 5 genes.
The model assigns no subsystems; reactions are grouped by the KEGG pathway of their KEGG reaction, so a group may be only a fragment of its pathway. Arrows are two-way because the pipeline did not curate directions.

reaction | equation | compartment | EC | gene rule | PMID
R07881 | H2O + 2-Naphthoyl-CoA <-> 2 H(+) + CoA + 2-naphthoate | intracellular | 2.8.3.- | APECO1_2417 | -
1-hydroxymethylnaphthalene:NAD+ oxidoreductase | H(+) + NADH(2-) + 1-naphthaldehyde <-> (1-naphthyl)methanol + NAD(+) | intracellular | 1.1.1.1 | APECO1_1645 or APECO1_2864 or APECO1_355 or APECO1_614 | -
(2-naphthyl)methanol:NAD+ oxidoreductase | H(+) + NADH(2-) + 2-naphthaldehyde <-> (2-naphthyl)methanol + NAD(+) | intracellular | 1.1.1.1, 1.1.1.90 | APECO1_1645 or APECO1_2864 or APECO1_355 or APECO1_614 | -

Genes: APECO1_2417, APECO1_1645, APECO1_2864, APECO1_355, APECO1_614